One subsystem of NT5046 (franciscozorrilla/melanie_screen_GEMs), a genome-scale metabolic model of an organism or community that the file does not name: 6 reactions and 6 genes.
The model file names no subsystems; reactions are grouped by the subsystem or pathway that their identifiers have in BiGG, VMH, KEGG or MetaCyc, so a group may be only a fragment of its pathway.

1. Methylglyoxal synthase, EC 4.2.3.3
   Dihydroxyacetone phosphate → Methylglyoxal + Phosphate  (cytosol)
   Genes: NZ_CP027002_1_607 or NZ_CP027002_1_963 (can also be spontaneous)

2. Aldose reductase (methylglyoxal), EC 1.1.1.-
   H+ + Methylglyoxal + NADPH → Acetol + NADP+  (cytosol)

3. D-Lactaldehyde:NAD+ 1-oxidoreductase, EC 1.1.1.79
   H+ + Methylglyoxal + NADH → D-Lactaldehyde + NAD+  (cytosol)
   Genes: NZ_CP027002_1_2551

4. Lacaldehyde reductase (R-propane-1,2-diol forming), EC 1.1.1.77
   H+ + D-Lactaldehyde + NADH ⇌ (R)-Propane-1,2-diol + NAD+  (cytosol)
   Genes: NZ_CP027002_1_684

5. Lactoylglutathione lyase, EC 4.4.1.5
   Reduced glutathione + Methylglyoxal → (R)-S-Lactoylglutathione  (cytosol)
   Genes: NZ_CP027002_1_3142

6. Hydroxyacylglutathione hydrolase, EC 3.1.2.6
   H2O + (R)-S-Lactoylglutathione → Reduced glutathione + H+ + D-Lactate  (cytosol)
   Genes: NZ_CP027002_1_1174

Genes: NZ_CP027002_1_1174, NZ_CP027002_1_2551, NZ_CP027002_1_684, NZ_CP027002_1_3142, NZ_CP027002_1_607, NZ_CP027002_1_963

Subsystem: Methylglyoxal Metabolism